Aminosugar metabolism in Escherichia coli TW07793
Subsystem of AGORA2 Escherichia coli TW07793, a genome-scale metabolic model of Escherichia coli TW07793, version 2.01. It holds 13 reactions and 13 genes.

reaction | equation | compartment | EC | gene rule | PMID
N-Acetylneuraminate lyase | N-acetylneuraminate -> N-acetyl-D-mannosamine + Pyruvate | cytosol | 4.1.3.3 | ECTW07793_RS18025 | -
N-Acetyl-D-Mannosamine Kinase | N-acetyl-D-mannosamine + ATP -> N-acetyl-D-mannosamine 6-phosphate(2-) + ADP + H+ | cytosol | 2.7.1.60 | ECTW07793_RS18040 | -
N-acetylmannosamine 6-phosphate epimerase | N-acetyl-D-mannosamine 6-phosphate(2-) <-> N-acetyl-D-glucosamine 6-phosphate(2-) | cytosol | 5.1.3.9 | ECTW07793_RS18035 | -
N-Acetylglucosamine-6-Phosphate Deacetylase | N-acetyl-D-glucosamine 6-phosphate(2-) + H2O -> Acetate + D-Glucosamine 6-phosphate | cytosol | 3.5.1.25 | ECTW07793_RS03310 | -
Glucosamine-6-Phosphate Deaminase | D-Glucosamine 6-phosphate + H2O -> D-Fructose 6-phosphate + Ammonium | cytosol | 3.5.99.6 | ECTW07793_RS03305 | -
Glutamine-Fructose-6-Phosphate Transaminase | D-Fructose 6-phosphate + L-glutamine -> D-Glucosamine 6-phosphate + L-glutamate | cytosol | 2.6.1.16 | 869693.5.1207.peg | -
UDP-N-acetyl-D-glucosamine 2-epimerase (Hydrolysis) | H2O + UDP-N-acetyl-alpha-D-glucosamine(2-) <-> N-acetyl-D-mannosamine + H+ + UDP | cytosol | 3.2.1.183, 5.1.3.14, 5.1.3.7 | ECTW07793_RS15195 | -
UDP-N-Acetylglucosamine Diphosphorylase | N-Acetyl-D-glucosamine 1-phosphate + H+ + UTP -> Diphosphate + UDP-N-acetyl-alpha-D-glucosamine(2-) | cytosol | 2.7.7.23 | 869693.5.1208_5_4.peg | -
UDP-N-acetylglucosamine 2-epimerase | UDP-N-acetyl-alpha-D-glucosamine(2-) <-> UDP-N-acetyl-D-mannosamine | cytosol | 5.1.3.14 | ECTW07793_RS15195 | -
UDP-N-acetyl-D-mannosamine oxidoreductase | H2O + 2 NAD+ + UDP-N-acetyl-D-mannosamine -> 3 H+ + 2 NADH + UDP-N-acetyl-D-mannosaminouronate | cytosol | 1.1.1.336 | ECTW07793_RS15190 | -
UDP-N-Acetylglucosamine 4-Epimerase | UDP-N-acetyl-alpha-D-glucosamine(2-) <-> UDP-N-acetyl-D-galactosamine(2-) | cytosol | 5.1.3.7 | ECTW07793_RS02835 or (ECTW07793_RS02835 or ECTW07793_RS09695) | -
UDP-N-acetylglucosamine acyltransferase | (R)-3-Hydroxytetradecanoyl-[acyl-carrier protein] + UDP-N-acetyl-alpha-D-glucosamine(2-) <-> acyl carrier protein + UDP-3-O-(3-hydroxytetradecanoyl)-N-acetylglucosamine | cytosol | 2.3.1.129 | ECTW07793_RS05945 | -
UDP-N-acetylglucosamine 1-carboxyvinyltransferase (EC 2.5.1.7) | Phosphoenolpyruvate + UDP-N-acetyl-alpha-D-glucosamine(2-) <-> phosphate + UDP-N-acetyl-3-O-(1-carboxyvinyl)-D-glucosamine | cytosol | 2.5.1.7 | ECTW07793_RS18170 | -

Genes: ECTW07793_RS18025, ECTW07793_RS03310, ECTW07793_RS18035, ECTW07793_RS18040, ECTW07793_RS03305, 869693.5.1207.peg, ECTW07793_RS15190, ECTW07793_RS15195, ECTW07793_RS02835, ECTW07793_RS09695, ECTW07793_RS05945, ECTW07793_RS18170, 869693.5.1208_5_4.peg